One subsystem of EMBL GEMs Dorea longicatena DSM 13814, a genome-scale metabolic model of Dorea longicatena DSM 13814: 4 reactions and 4 genes.
The model file names no subsystems; reactions are grouped by the subsystem or pathway that their identifiers have in BiGG, VMH, KEGG or MetaCyc, so a group may be only a fragment of its pathway.

reaction | equation | compartment | EC | gene rule | PMID
Glycine C acetyltransferase  irreversible | L-2-Amino-3-oxobutanoate + CoA => Acetyl-CoA + Glycine | cytosol | 2.3.1.37 | NQ508_RS03655 | -
HSDx | L-Homoserine + NAD+ <=> L-Aspartate 4-semialdehyde + H+ + NADH | cytosol | 1.1.1.3 | NQ508_RS05225 | -
L-allo-Threonine Aldolase | L-Allo-threonine => Acetaldehyde + Glycine | cytosol | 4.1.2.5 | glyA | -
Threonine aldolase | L-Threonine => Acetaldehyde + Glycine | cytosol | 4.1.2.5 | glyA or NQ508_RS02670 | -

Genes: NQ508_RS03655, NQ508_RS05225, glyA, NQ508_RS02670

Subsystem: Glycine, serine, alanine, and threonine metabolism